One subsystem of Genome-scale model of Yarrowia lipolytica W29 (yhong075-sketch/iyali26_gem), a genome-scale metabolic model of Yarrowia lipolytica: 34 reactions and 9 genes.

- farnesyl diphosphate + isopentenyl diphosphate + 3 H+_p+1 -> diphosphate + geranylgeranyl diphosphate in the lipid particle. cis-prenyltransferase step 01 (EC 2.5.1.29, 2.5.1.-), encoded by YALI1_C26036g [YALI1C26036g] or YALI1_D21543g [YALI1D21543g].
- isopentenyl diphosphate + geranylgeranyl diphosphate -> diphosphate + pentaprenyl diphosphate in the lipid particle. cis-prenyltransferase step 02 (EC 2.5.1.81, 2.5.1.-), encoded by YALI1_C26036g [YALI1C26036g] or YALI1_D21543g [YALI1D21543g]. MetaNetX MNXR174168.
- isopentenyl diphosphate + pentaprenyl diphosphate -> diphosphate + hexaprenyl diphosphate in the lipid particle. cis-prenyltransferase step 03 (EC 2.5.1.-), encoded by YALI1_C26036g [YALI1C26036g] or YALI1_D21543g [YALI1D21543g]. MetaNetX MNXR174168.
- isopentenyl diphosphate + hexaprenyl diphosphate -> diphosphate + heptaprenyl diphosphate in the lipid particle. cis-prenyltransferase step 04 (EC 2.5.1.-), encoded by YALI1_C26036g [YALI1C26036g] or YALI1_D21543g [YALI1D21543g]. MetaNetX MNXR174168.
- isopentenyl diphosphate + heptaprenyl diphosphate -> diphosphate + octaprenyl diphosphate in the lipid particle. cis-prenyltransferase step 05 (EC 2.5.1.-), encoded by YALI1_C26036g [YALI1C26036g] or YALI1_D21543g [YALI1D21543g]. MetaNetX MNXR174168.
- isopentenyl diphosphate + octaprenyl diphosphate -> diphosphate + nonaprenyl diphosphate in the lipid particle. cis-prenyltransferase step 06 (EC 2.5.1.85, 2.5.1.-), encoded by YALI1_C26036g [YALI1C26036g] or YALI1_D21543g [YALI1D21543g]. MetaNetX MNXR174168.
- isopentenyl diphosphate + nonaprenyl diphosphate -> diphosphate + decaprenyl diphosphate in the lipid particle. cis-prenyltransferase step 07 (EC 2.5.1.-), encoded by YALI1_C26036g [YALI1C26036g] or YALI1_D21543g [YALI1D21543g]. MetaNetX MNXR174168.
- isopentenyl diphosphate + decaprenyl diphosphate -> diphosphate + undecaprenyl diphosphate in the lipid particle. cis-prenyltransferase step 08 (EC 2.5.1.87, 2.5.1.-), encoded by YALI1_C26036g [YALI1C26036g] or YALI1_D21543g [YALI1D21543g]. MetaNetX MNXR174168.
- isopentenyl diphosphate + undecaprenyl diphosphate -> diphosphate + dodecaprenyl diphosphate in the lipid particle. cis-prenyltransferase step 09 (EC 2.5.1.87, 2.5.1.-), encoded by YALI1_C26036g [YALI1C26036g] or YALI1_D21543g [YALI1D21543g]. MetaNetX MNXR174168.
- isopentenyl diphosphate + dodecaprenyl diphosphate -> diphosphate + tridecaprenyl diphosphate in the lipid particle. cis-prenyltransferase step 10 (EC 2.5.1.87, 2.5.1.-), encoded by YALI1_C26036g [YALI1C26036g] or YALI1_D21543g [YALI1D21543g]. MetaNetX MNXR174168.
- isopentenyl diphosphate + tridecaprenyl diphosphate -> diphosphate + tetradecaprenyl diphosphate in the lipid particle. cis-prenyltransferase step 11 (EC 2.5.1.87, 2.5.1.-), encoded by YALI1_C26036g [YALI1C26036g] or YALI1_D21543g [YALI1D21543g]. MetaNetX MNXR174168.
- isopentenyl diphosphate + tetradecaprenyl diphosphate -> diphosphate + pentadecaprenyl diphosphate in the lipid particle. cis-prenyltransferase step 12 (EC 2.5.1.87, 2.5.1.-), encoded by YALI1_C26036g [YALI1C26036g] or YALI1_D21543g [YALI1D21543g]. MetaNetX MNXR174168.
- isopentenyl diphosphate + pentadecaprenyl diphosphate -> diphosphate + hexadecaprenyl diphosphate in the lipid particle. cis-prenyltransferase step 13 (EC 2.5.1.87, 2.5.1.-), encoded by YALI1_C26036g [YALI1C26036g] or YALI1_D21543g [YALI1D21543g]. MetaNetX MNXR174168.
- isopentenyl diphosphate + hexadecaprenyl diphosphate <-> diphosphate + heptadecaprenyl diphosphate in the lipid particle. cis-prenyltransferase step 14 (EC 2.5.1.87, 2.5.1.-), encoded by YALI1_C26036g [YALI1C26036g] or YALI1_D21543g [YALI1D21543g]. MetaNetX MNXR174168.
- isopentenyl diphosphate + heptadecaprenyl diphosphate <-> diphosphate + octadecaprenyl diphosphate in the lipid particle. cis-prenyltransferase step 15 (EC 2.5.1.87, 2.5.1.-), encoded by YALI1_C26036g [YALI1C26036g] or YALI1_D21543g [YALI1D21543g]. MetaNetX MNXR174168.
- isopentenyl diphosphate + octadecaprenyl diphosphate -> diphosphate + nonadecaprenyl diphosphate in the lipid particle. cis-prenyltransferase step 16 (EC 2.5.1.87, 2.5.1.-), encoded by YALI1_C26036g [YALI1C26036g] or YALI1_D21543g [YALI1D21543g]. MetaNetX MNXR174168.
- isopentenyl diphosphate + nonadecaprenyl diphosphate -> diphosphate + icosaprenyl diphosphate in the lipid particle. cis-prenyltransferase step 17 (EC 2.5.1.87, 2.5.1.-), encoded by YALI1_C26036g [YALI1C26036g] or YALI1_D21543g [YALI1D21543g]. MetaNetX MNXR174168.
- isopentenyl diphosphate + icosaprenyl diphosphate -> diphosphate + henicosaprenyl diphosphate in the lipid particle. cis-prenyltransferase step 18 (EC 2.5.1.87, 2.5.1.-), encoded by YALI1_C26036g [YALI1C26036g] or YALI1_D21543g [YALI1D21543g]. MetaNetX MNXR174168.
- isopentenyl diphosphate + henicosaprenyl diphosphate -> diphosphate + docosaprenyl diphosphate in the lipid particle. cis-prenyltransferase step 19 (EC 2.5.1.87, 2.5.1.-), encoded by YALI1_C26036g [YALI1C26036g] or YALI1_D21543g [YALI1D21543g]. MetaNetX MNXR174168.
- isopentenyl diphosphate + prenyl diphosphate + 3 H+_p+1 -> diphosphate + geranyl diphosphate in the cytoplasm. dimethylallyltranstransferase (EC 2.5.1.1, 2.5.1.10), encoded by YALI1_E06759g [YALI1E06759g]. MetaNetX MNXR137747.
- isopentenyl diphosphate + geranyl diphosphate -> diphosphate + farnesyl diphosphate + 3 H+_p+1 in the cytoplasm. geranyltranstransferase (EC 2.5.1.10, 2.5.1.1), encoded by YALI1_E06759g [YALI1E06759g]. MetaNetX MNXR179148.
- isopentenyl diphosphate + farnesyl diphosphate + 3 H+_p+1 -> diphosphate + geranylgeranyl diphosphate in the cytoplasm. farnesyltranstransferase (EC 2.5.1.29), encoded by YALI1_D21022g [YALI1D21022g]. MetaNetX MNXR198304.
- isopentenyl diphosphate + geranylgeranyl diphosphate -> diphosphate + pentaprenyl diphosphate in the cytoplasm. geranylgeranyltranstransferase (EC 2.5.1.-, 2.5.1.81), no gene assigned. MetaNetX MNXR145010.
- 2 H+_p+1 + 2 NADPH + 3-hydroxy-3-methylglutaryl-CoA -> 2 NADP(+)_C21H28N7O17P3 + CoA + (R)-mevalonate in the cytoplasm. hydroxymethylglutaryl CoA reductase (EC 1.1.1.34), encoded by YALI1_E05731g [YALI1E05731g]. Rhea 15989, 15990; KEGG R02082; MetaNetX MNXR145221.
- ATP + (R)-mevalonate -> ADP + (R)-5-phosphomevalonic acid in the cytoplasm. mevalonate kinase (atp) (EC 2.7.1.36), encoded by YALI1_B21004g [YALI1B21004g]. Rhea 17065, 17066; KEGG R02245; MetaNetX MNXR145601.
- ATP + (R)-5-phosphomevalonic acid -> ADP + (R)-5-diphosphomevalonic acid in the cytoplasm. phosphomevalonate kinase (EC 2.7.4.2), encoded by COBRAProtein569 [YALI1E07506g]. Rhea 16341, 16342; KEGG R03245; MetaNetX MNXR146087.
- ATP + (R)-5-diphosphomevalonic acid -> phosphate + CO2 + ADP + isopentenyl diphosphate in the cytoplasm. mevalonate pyrophoshate decarboxylase (EC 4.1.1.33), encoded by YALI1_F08363g [YALI1F08363g]. Rhea 23732, 23733; KEGG R01121; MetaNetX MNXR153392.
- isopentenyl diphosphate <-> prenyl diphosphate + 3 H+_p+1 in the cytoplasm. isopentenyl-diphosphate D-isomerase (EC 5.3.3.2), encoded by YALI1_F06018g [YALI1F06018g]. Rhea 23284, 23285; KEGG R01123; MetaNetX MNXR100796.
- 2 H+_p+1 + isopentenyl diphosphate + trans,trans-Farnesyl diphosphate -> diphosphate + Dehydrodolichol diphosphate in the cytoplasm. (2E,6E)-farnesyl-diphosphate:isopentenyl-diphosphate cistransferase (adding 10-55 isopentenyl units) (EC 2.5.1.-), encoded by YALI1_C26036g [YALI1C26036g] or YALI1_D21543g [YALI1D21543g]. MetaNetX MNXR173436.
- 6.5 oxygen + Dehydrodolichol diphosphate -> 3 H2O + 5 CO2 + Dolichyl diphosphate in the cytoplasm. NO NAME, no gene assigned. Closed in the default model.
- isopentenyl diphosphate + geranyl diphosphate -> diphosphate + trans,trans-Farnesyl diphosphate in the cytoplasm. Geranyl-diphosphate:isopentenyl-diphosphate geranyltrans-transferase (EC 2.5.1.1, 2.5.1.10), encoded by YALI1_D21022g [YALI1D21022g] or YALI1_E06759g [YALI1E06759g]. Rhea 19361, 19362; KEGG R02003; MetaNetX MNXR198625.
- CTP + (R)-mevalonate -> CDP + (R)-5-phosphomevalonic acid in the cytoplasm. mevalonate kinase (ctp) (EC 2.7.1.36), encoded by YALI1_B21004g [YALI1B21004g]. MetaNetX MNXR188389.
- GTP + (R)-mevalonate -> GDP + (R)-5-phosphomevalonic acid in the cytoplasm. mevalonate kinase (gtp) (EC 2.7.1.36), encoded by YALI1_B21004g [YALI1B21004g]. MetaNetX MNXR188391.
- UTP + (R)-mevalonate -> UDP + (R)-5-phosphomevalonic acid in the cytoplasm. mevalonate kinase (UTP) (EC 2.7.1.36), encoded by YALI1_B21004g [YALI1B21004g]. MetaNetX MNXR188393.

Genes: YALI1_C26036g, YALI1_D21543g, YALI1_E06759g, YALI1_D21022g, YALI1_E05731g, YALI1_F06018g, YALI1_B21004g, YALI1_F08363g, COBRAProtein569

Subsystem: Terpenoid backbone biosynthesis